One subsystem of mbry_add_from_modelseed (xinlia/BuildGEM), a genome-scale metabolic model of Methylocystis bryophila: 9 reactions.
The model file names no subsystems; reactions are grouped by the subsystem or pathway that their identifiers have in BiGG, VMH, KEGG or MetaCyc, so a group may be only a fragment of its pathway.

- PM + H2O + O2 <-> Pyridoxal + NH3 + H2O2 in the cytosol. Pyridoxamine:oxygen oxidoreductase (deaminating) (EC 1.4.3.5), no gene assigned.
- Pyridoxol + NADP <-> NADPH + H+ + Pyridoxal in the cytosol. Pyridoxine:NADP+ 4-oxidoreductase (EC 1.1.1.65), no gene assigned.
- O2 + Pyridoxol <-> H2O2 + Pyridoxal in the cytosol. Pyridoxine:oxygen oxidoreductase (deaminating) (EC 1.1.3.12, 1.4.3.5), no gene assigned.
- Pyridoxamine phosphate + H2O + O2 -> Pyridoxal phosphate + NH3 + H2O2 in the cytosol. Pyridoxamine-5'-phosphate:oxygen oxidoreductase (deaminating) (EC 1.4.3.5), no gene assigned.
- 4-(Phosphonooxy)-threonine + H2O -> 4-Hydroxy-L-threonine + Phosphate in the cytosol. O-Phospho-4-hydroxy-L-threonine phospho-lyase (adding water) (EC 4.2.3.1), no gene assigned.
- NAD + 4-(Phosphonooxy)-threonine -> 2-Amino-3-oxo-4-phosphonooxybutyrate + NADH + H+ in the cytosol. NAD-dependent threonine 4-phosphate dehydrogenase (EC 1.1.1.262), no gene assigned.
- 2-Oxoglutarate + 4-(Phosphonooxy)-threonine <-> 2-Oxo-3-hydroxy-4-phosphobutanoate + L-Glutamate in the cytosol. O-Phospho-4-hydroxy-L-threonine:2-oxoglutarate aminotransferase (EC 2.6.1.52), no gene assigned.
- 3-Amino-2-oxopropyl phosphate + 1-deoxy-D-xylulose5-phosphate -> 2 H2O + Phosphate + H+ + Pyridoxine phosphate in the cytosol. pyridoxine 5'-phosphate synthase (EC 2.6.99.2), no gene assigned.
- Pyridoxine phosphate + O2 -> Pyridoxal phosphate + H2O2 in the cytosol. Pyridoxine 5-phosphate:oxygen oxidoreductase (deaminating) (EC 1.4.3.5), no gene assigned.

Subsystem: Vitamin B6 metabolism